Biotin metabolism in Rhodococcus rhodochrous ATCC 17895
Subsystem of AGORA2 Rhodococcus rhodochrous ATCC 17895, a genome-scale metabolic model of Rhodococcus rhodochrous ATCC 17895, version 2.01. It holds 5 reactions and 5 genes.

1. 8-amino-7-oxononanoate synthase (AOXSr), EC 2.3.1.47
   L-alanine + H+ + Pimeloyl-CoA <=> 8-Amino-7-oxononanoate + CO2 + CoA  (cytosol)
   Genes: L299_RS0125310

2. adenosylmethionine-8-amino-7-oxononanoate transaminase (AMAOTr), EC 2.6.1.62
   8-Amino-7-oxononanoate + S-Adenosyl-L-methionine <=> S-Adenosyl-4-methylthio-2-oxobutanoate + 7,8-Diaminononanoate  (cytosol)
   Genes: L299_RS0125315

3. dethiobiotin synthase (DBTS), EC 6.3.3.3
   ATP + CO2 + 7,8-Diaminononanoate => ADP + Dethiobiotin + 3 H+ + phosphate  (cytosol)
   Genes: L299_RS0125305

4. Biotin synthase (BTS4), EC 2.8.1.6
   S-Adenosyl-L-methionine + Dethiobiotin + Sulfur => Biotin + 5-Deoxyadenosine + H+ + L-methionine  (cytosol)
   Genes: L299_RS0125225

5. biotin-carboxyl-carrier-protein:carbon-dioxide ligase (ADP-forming) (BTNCLi)
   Holocarboxylase (biotin covalent bound to Lys residue of apoC) + ATP + Bicarbonate => ADP + Carboxybiotin-carboxyl-carrier protein + H+ + phosphate  (cytosol)
   Genes: unknown gene and L299_RS0111820 and L299_RS0111820 and unknown gene

Genes: L299_RS0125315, L299_RS0125310, L299_RS0111820, L299_RS0125225, L299_RS0125305